Biosynthesis of secondary metabolites - Methylorubrum extorquens CM4 (part 2 of 3)
KEGG pathway mch01110
Organism: Methylorubrum extorquens CM4 (Prokaryotes > Bacteria > Alphaproteobacteria > Methylorubrum)
Derived from the reference map by orthology, which does not show that the pathway is active here.

Ubiquinone biosynthesis, prokaryotes, chorismate (+ polyprenyl-PP) => ubiquinol (module M00117, partly present)
7) 2-Methoxy-6-all-trans-polyprenyl-1,4-benzoquinol <=> 5-Methoxy-2-methyl-3-(all-trans-polyprenyl)benzene-1,4-diol. S-Adenosyl-L-methionine + 2-Methoxy-6-all-trans-polyprenyl-1,4-benzoquinol <=> S-Adenosyl-L-homocysteine + 5-Methoxy-2-methyl-3-(all-trans-polyprenyl)benzene-1,4-diol (R09737, EC 2.1.1.201). Catalysed by demethylmenaquinone methyltransferase / 2-methoxy-6-polyprenyl-1,4-benzoquinol methylase: Mchl_4297.
8) 5-Methoxy-2-methyl-3-(all-trans-polyprenyl)benzene-1,4-diol <=> 3-Demethylubiquinol. Reaction R12067. No gene is listed for this step.
9) 3-Demethylubiquinol <=> Ubiquinol. S-Adenosyl-L-methionine + 3-Demethylubiquinol <=> S-Adenosyl-L-homocysteine + Ubiquinol (R12657, EC 2.1.1.64). Catalysed by 2-polyprenyl-6-hydroxyphenyl methylase / 3-demethylubiquinone-9 3-methyltransferase: Mchl_0922.

Trehalose biosynthesis, D-glucose-1P => trehalose (module M00565, partly present)
1) D-Glucose 1-phosphate <=> ADP-glucose. Reaction R00948. No gene is listed for this step.
2) ADP-glucose <=> Amylose. ADP-glucose + Amylose <=> ADP + Amylose (R02421, EC 2.4.1.21). Catalysed by starch synthase: Mchl_2302.
3) Amylose <=> Starch (R02110, EC 2.4.1.18). Catalysed by 1,4-alpha-glucan branching enzyme: Mchl_2941.
4) Starch <=> Maltodextrin. Starch + n H2O <=> (n+1) Maltodextrin (R11261, EC 3.2.1.68). Catalysed by isoamylase: Mchl_1828, Mchl_3459.
5) Maltodextrin <=> 1-alpha-D-[(1->4)-alpha-D-Glucosyl](n-1)-alpha-D-glucopyranoside (R01824, EC 5.4.99.15). Catalysed by (1->4)-alpha-D-glucan 1-alpha-D-glucosylmutase: Mchl_2938.
6) 1-alpha-D-[(1->4)-alpha-D-Glucosyl](n-1)-alpha-D-glucopyranoside <=> alpha,alpha-Trehalose. 1-alpha-D-[(1->4)-alpha-D-Glucosyl](n-1)-alpha-D-glucopyranoside + H2O <=> alpha,alpha-Trehalose + Maltodextrin (R11256, EC 3.2.1.141). Catalysed by maltooligosyltrehalose trehalohydrolase: Mchl_2937.

Ornithine-ammonia cycle (module M00978, partly present)
1) Ammonia <=> L-Glutamine. ATP + L-Glutamate + Ammonia <=> ADP + Orthophosphate + L-Glutamine (R00253, EC 6.3.1.2). Catalysed by glutamine synthetase: Mchl_2653, Mchl_2654, Mchl_4021.
2) L-Glutamine <=> Carbamoyl phosphate. 2 ATP + L-Glutamine + HCO3- + H2O <=> 2 ADP + Orthophosphate + L-Glutamate + Carbamoyl phosphate (R00575, EC 6.3.5.5). Catalysed by carbamoyl-phosphate synthase large subunit: Mchl_1217; carbamoyl-phosphate synthase small subunit: Mchl_0626.
3) Carbamoyl phosphate <=> L-Citrulline. Carbamoyl phosphate + L-Ornithine <=> Orthophosphate + L-Citrulline (R01398, EC 2.1.3.3). Catalysed by ornithine carbamoyltransferase: Mchl_4443.
4) L-Citrulline <=> N-(L-Arginino)succinate. ATP + L-Citrulline + L-Aspartate <=> AMP + Diphosphate + N-(L-Arginino)succinate (R01954, EC 6.3.4.5). Catalysed by argininosuccinate synthase: Mchl_2568.
5) N-(L-Arginino)succinate <=> L-Arginine. N-(L-Arginino)succinate <=> Fumarate + L-Arginine (R01086, EC 4.3.2.1). Catalysed by argininosuccinate lyase: Mchl_3612.
6) L-Arginine <=> CO2 + Ammonia. Reaction R13308. No gene is listed for this step.

Glyoxylate cycle (module M00012, partly present)
1) Acetyl-CoA + Oxaloacetate <=> Citrate. Citrate + CoA <=> Acetyl-CoA + H2O + Oxaloacetate (R00351, EC 2.3.3.1). Catalysed by citrate synthase: Mchl_5145.
2) Citrate <=> cis-Aconitate. Citrate <=> cis-Aconitate + H2O (R01325, EC 4.2.1.3). Catalysed by aconitate hydratase: Mchl_2862.
3) cis-Aconitate <=> Isocitrate. Isocitrate <=> cis-Aconitate + H2O (R01900, EC 4.2.1.3). Catalysed by aconitate hydratase: Mchl_2862.
4) Isocitrate <=> Glyoxylate. Reaction R00479. No gene is listed for this step.
5) Acetyl-CoA + Glyoxylate => (S)-Malate. Reaction R00472 or R00473 then R10612. No gene is listed for this step.
6) (S)-Malate <=> Oxaloacetate. (S)-Malate + NAD+ <=> Oxaloacetate + NADH + H+ (R00342, EC 1.1.1.37). Catalysed by malate dehydrogenase: Mchl_1925.

Pantothenate biosynthesis, valine/L-aspartate => pantothenate (module M00119, partly present)
1) L-Valine <=> 3-Methyl-2-oxobutanoic acid. Reaction R01214 (Mchl_2810, Mchl_4274, Mchl_5063), as in step 5 of module M00019.
2) 3-Methyl-2-oxobutanoic acid <=> 2-Dehydropantoate. 5,10-Methylenetetrahydrofolate + 3-Methyl-2-oxobutanoic acid + H2O <=> Tetrahydrofolate + 2-Dehydropantoate (R01226, EC 2.1.2.11). Catalysed by 3-methyl-2-oxobutanoate hydroxymethyltransferase: Mchl_2108.
3) 2-Dehydropantoate <=> (R)-Pantoate. (R)-Pantoate + NADP+ <=> 2-Dehydropantoate + NADPH + H+ (R02472, EC 1.1.1.169). Catalysed by 2-dehydropantoate 2-reductase: Mchl_2416, Mchl_3162.
4) New starting compound: L-Aspartate <=> beta-Alanine. Reaction R00489. No gene is listed for this step.
5) (R)-Pantoate + beta-Alanine <=> Pantothenate. ATP + (R)-Pantoate + beta-Alanine <=> AMP + Diphosphate + Pantothenate (R02473, EC 6.3.2.1). Catalysed by pantoate--beta-alanine ligase: Mchl_2515.

Phenylalanine biosynthesis, chorismate => phenylpyruvate => phenylalanine (module M00024, partly present)
1) Chorismate <=> Prephenate (R01715, EC 5.4.99.5). Catalysed by chorismate mutase: Mchl_0663.
2) Prephenate <=> Phenylpyruvate. Prephenate <=> Phenylpyruvate + H2O + CO2 (R01373, EC 4.2.1.51). Catalysed by prephenate dehydratase: Mchl_0384.
3) Phenylpyruvate <=> L-Phenylalanine. L-Phenylalanine + 2-Oxoglutarate <=> Phenylpyruvate + L-Glutamate (R00694, EC 2.6.1.1, 2.6.1.9). Catalysed by aspartate aminotransferase: Mchl_2344; histidinol-phosphate aminotransferase: Mchl_1874.

C10-C20 isoprenoid biosynthesis, bacteria (module M00364, partly present)
1) Dimethylallyl diphosphate + Isopentenyl diphosphate <=> Geranyl diphosphate. Dimethylallyl diphosphate + Isopentenyl diphosphate <=> Diphosphate + Geranyl diphosphate (R01658, EC 2.5.1.1). Catalysed by farnesyl diphosphate synthase: Mchl_2752; geranylgeranyl diphosphate synthase, type II: Mchl_2954.
2) Geranyl diphosphate + Isopentenyl diphosphate <=> trans,trans-Farnesyl diphosphate. Geranyl diphosphate + Isopentenyl diphosphate <=> Diphosphate + trans,trans-Farnesyl diphosphate (R02003, EC 2.5.1.10). Catalysed by farnesyl diphosphate synthase: Mchl_2752; geranylgeranyl diphosphate synthase, type II: Mchl_2954.
3) trans,trans-Farnesyl diphosphate + Isopentenyl diphosphate <=> Geranylgeranyl diphosphate. trans,trans-Farnesyl diphosphate + Isopentenyl diphosphate <=> Diphosphate + Geranylgeranyl diphosphate (R02061, EC 2.5.1.29). Catalysed by geranylgeranyl diphosphate synthase, type II: Mchl_2954.

Further reactions
Acetyl-CoA <=> Acetoacetyl-CoA. 2 Acetyl-CoA <=> CoA + Acetoacetyl-CoA (R00238, EC 2.3.1.9). Catalysed by acetyl-CoA C-acetyltransferase: Mchl_3568, Mchl_3777.
(5S,6S)-6-Amino-5-hydroxycyclohexa-1,3-diene-1-carboxylate <=> (1R,6S)-6-Amino-5-oxocyclohex-2-ene-1-carboxylate (R09707, EC 5.3.3.17). Catalysed by trans-2,3-dihydro-3-hydroxyanthranilate isomerase: Mchl_2898.
Demethylmenaquinol <=> Menaquinol. Demethylmenaquinol + S-Adenosyl-L-methionine <=> Menaquinol + S-Adenosyl-L-homocysteine (R09736, EC 2.1.1.163). Catalysed by demethylmenaquinone methyltransferase / 2-methoxy-6-polyprenyl-1,4-benzoquinol methylase: Mchl_4297.
D-Fructose 6-phosphate <=> D-Mannose 6-phosphate. D-Mannose 6-phosphate <=> D-Fructose 6-phosphate (R00772, EC 5.3.1.8). Catalysed by mannose-1-phosphate guanylyltransferase / mannose-6-phosphate isomerase: Mchl_5260.
D-Mannose 6-phosphate <=> D-Mannose 1-phosphate (R01818, EC 5.4.2.8). Catalysed by phosphomannomutase / phosphoglucomutase: Mchl_4493.
D-Mannose 1-phosphate <=> GDP-mannose. GTP + D-Mannose 1-phosphate <=> Diphosphate + GDP-mannose (R00885, EC 2.7.7.13). Catalysed by mannose-1-phosphate guanylyltransferase / mannose-6-phosphate isomerase: Mchl_5260.
GDP-mannose <=> GDP-L-galactose (R00889, EC 5.1.3.18). Catalysed by GDP-D-mannose 3', 5'-epimerase: Mchl_4499.
Glycine <=> 5-Aminolevulinate. Succinyl-CoA + Glycine <=> 5-Aminolevulinate + CoA + CO2 (R00830, EC 2.3.1.37). Catalysed by 5-aminolevulinate synthase: Mchl_2266, Mchl_5271.
Anthraniloyl-CoA <=> 2-Methylquinolin-4-ol. Anthraniloyl-CoA + 2 Malonyl-CoA <=> 2-Methylquinolin-4-ol + 3 CO2 + 3 CoA (R12049, EC 2.3.1.-). Catalysed by acyl carrier protein: Mchl_0493, Mchl_3032, Mchl_3736.
Indoleglycerol phosphate <=> Indole. Indoleglycerol phosphate <=> Indole + D-Glyceraldehyde 3-phosphate (R02340, EC 4.2.1.20). Catalysed by tryptophan synthase alpha chain: Mchl_4910; tryptophan synthase beta chain: Mchl_0118.
L-Methionine <=> S-Adenosyl-L-methionine. Orthophosphate + Diphosphate + S-Adenosyl-L-methionine <=> ATP + L-Methionine + H2O (R00177, EC 2.5.1.6). Catalysed by S-adenosylmethionine synthetase: Mchl_3629.
gamma-Carotene <=> 1'-Hydroxy-gamma-carotene. gamma-Carotene + H2O <=> 1'-Hydroxy-gamma-carotene (R07516, EC 4.2.1.131). Catalysed by carotenoid 1,2-hydratase: Mchl_2952.
1'-Hydroxy-1',2'-dihydro-beta,psi-caroten-4'-one <=> Thiothece-474. 1'-Hydroxy-1',2'-dihydro-beta,psi-caroten-4'-one + S-Adenosyl-L-methionine <=> Thiothece-474 + S-Adenosyl-L-homocysteine (R12753, EC 2.1.1.210). Catalysed by demethylspheroidene O-methyltransferase: Mchl_2955.
L-Arogenate <=> L-Tyrosine. L-Arogenate + NAD+ <=> L-Tyrosine + CO2 + NADH + H+ (R00732, EC 1.3.1.43). Catalysed by cyclohexadieny/prephenate dehydrogenase: Mchl_1873.
L-Arogenate <=> L-Phenylalanine. L-Arogenate <=> L-Phenylalanine + H2O + CO2 (R00691, EC 4.2.1.51). Catalysed by prephenate dehydratase: Mchl_0384.
3-Dehydroshikimate <=> 3,4-Dihydroxybenzoate. 3-Dehydroshikimate <=> 3,4-Dihydroxybenzoate + H2O (R01627, EC 4.2.1.118). Catalysed by 3-dehydroshikimate dehydratase: Mchl_4058.
N8,N'8-Citryl-bis(spermidine) => N1-(3,4-Dihydroxybenzoyl)-N8,N'8-citryl-bis(spermidine). N8,N'8-Citryl-bis(spermidine) + 3,4-Dihydroxybenzoyl-[aryl-carrier protein] <=> N1-(3,4-Dihydroxybenzoyl)-N8,N'8-citryl-bis(spermidine) + Aryl-carrier protein (R12600). Catalysed by petrobactin synthase: Mchl_4057.
N-Citryl-spermidine + 3,4-Dihydroxybenzoyl-[aryl-carrier protein] => N1-(3,4-Dihydroxybenzoyl)-N8-citryl spermidine. N-Citryl-spermidine + 3,4-Dihydroxybenzoyl-[aryl-carrier protein] <=> N1-(3,4-Dihydroxybenzoyl)-N8-citryl spermidine + Aryl-carrier protein (R12597). Catalysed by petrobactin synthase: Mchl_4057.
N1-(3,4-Dihydroxybenzoyl)-N8,N'8-citryl-bis(spermidine) => Petrobactin. N1-(3,4-Dihydroxybenzoyl)-N8,N'8-citryl-bis(spermidine) + 3,4-Dihydroxybenzoyl-[aryl-carrier protein] <=> Petrobactin + Aryl-carrier protein (R12601). Catalysed by petrobactin synthase: Mchl_4057.
L-Glutamate + L-Cysteine => gamma-L-Glutamyl-L-cysteine. ATP + L-Glutamate + L-Cysteine <=> ADP + Orthophosphate + gamma-L-Glutamyl-L-cysteine (R00894, EC 6.3.2.2). Catalysed by glutamate---cysteine ligase: Mchl_0861.
L-Histidine => Hercynine. L-Histidine + 3 S-Adenosyl-L-methionine + H+ <=> Hercynine + 3 S-Adenosyl-L-homocysteine (R01169, EC 2.1.1.44). Catalysed by L-histidine Nalpha-methyltransferase: Mchl_2684, Mchl_3543.
trans,trans-Farnesyl diphosphate <=> di-trans,poly-cis-Undecaprenyl diphosphate. trans,trans-Farnesyl diphosphate + 8 Isopentenyl diphosphate <=> di-trans,poly-cis-Undecaprenyl diphosphate + 8 Diphosphate (R06447, EC 2.5.1.31). Catalysed by undecaprenyl diphosphate synthase: Mchl_2359, Mchl_4431.
trans,trans-Farnesyl diphosphate <=> all-trans-Octaprenyl diphosphate. trans,trans-Farnesyl diphosphate + 5 Isopentenyl diphosphate <=> all-trans-Octaprenyl diphosphate + 5 Diphosphate (R09248, EC 2.5.1.90). Catalysed by octaprenyl-diphosphate synthase: Mchl_3427.
Acyl-carrier protein + Malonyl-CoA <=> Malonyl-[acyl-carrier protein]. Malonyl-CoA + Acyl-carrier protein <=> CoA + Malonyl-[acyl-carrier protein] (R01626, EC 2.3.1.39). Catalysed by [acyl-carrier-protein] S-malonyltransferase: Mchl_0031, Mchl_0491.
Acetyl-CoA <=> Malonyl-CoA. ATP + Acetyl-CoA + HCO3- <=> ADP + Orthophosphate + Malonyl-CoA (R00742, EC 6.4.1.2). Catalysed by acetyl-CoA carboxylase, biotin carboxylase subunit: Mchl_1225; acetyl-CoA carboxylase carboxyl transferase subunit alpha: Mchl_5198; acetyl-CoA carboxylase carboxyl transferase subunit beta: Mchl_4909; acetyl-CoA carboxylase biotin carboxyl carrier protein: Mchl_1224.
Acetate <=> Acetyl-CoA. ATP + Acetate + CoA <=> AMP + Diphosphate + Acetyl-CoA (R00235, EC 6.2.1.1). Catalysed by acetyl-CoA synthetase: Mchl_2785, Mchl_4898.
cis-beta-D-Glucosyl-2-hydroxycinnamate <=> cis-2-Hydroxycinnamate. cis-beta-D-Glucosyl-2-hydroxycinnamate + H2O <=> cis-2-Hydroxycinnamate + D-Glucose (R04998, EC 3.2.1.21). Catalysed by beta-glucosidase: Mchl_2737.
Acetaldehyde <=> Acetate. Acetaldehyde + NADP+ + H2O <=> Acetate + NADPH + H+ (R00711, EC 1.2.1.-). Catalysed by aldehyde dehydrogenase: Mchl_3732.
Malonyl-CoA <=> Dodecanoyl-[acyl-carrier protein]. Malonyl-CoA + Acetyl-CoA <=> Dodecanoyl-[acyl-carrier protein] (R11671). Catalysed by 3-oxoacyl-[acyl-carrier protein] reductase: Mchl_0336, Mchl_0492, Mchl_3728, Mchl_5004, Mchl_5053; enoyl-[acyl-carrier protein] reductase I: Mchl_0460, Mchl_4661; [acyl-carrier-protein] S-malonyltransferase: Mchl_0031, Mchl_0491.
L-Aspartate <=> Oxaloacetate. L-Aspartate + 2-Oxoglutarate <=> Oxaloacetate + L-Glutamate (R00355, EC 2.6.1.1). Catalysed by aspartate aminotransferase: Mchl_2344.
Oxaloacetate <=> Phosphoenolpyruvate. ATP + Oxaloacetate <=> ADP + Phosphoenolpyruvate + CO2 (R00341, EC 4.1.1.49). Catalysed by phosphoenolpyruvate carboxykinase (ATP): Mchl_1921.
Pyruvate <=> Phosphoenolpyruvate. ATP + Pyruvate <=> ADP + Phosphoenolpyruvate (R00200, EC 2.7.1.40). Catalysed by pyruvate kinase: Mchl_1043, Mchl_2971.
Pyruvate <=> Acetyl-CoA. Pyruvate + CoA + NAD+ <=> Acetyl-CoA + CO2 + NADH + H+ (R00209, EC 1.2.1.104). Catalysed by pyruvate dehydrogenase E1 component subunit alpha: Mchl_3014; pyruvate dehydrogenase E1 component subunit beta: Mchl_3015; dihydrolipoyl dehydrogenase: Mchl_1930, Mchl_3018, Mchl_4448; pyruvate dehydrogenase E2 component (dihydrolipoyllysine-residue acetyltransferase): Mchl_3017.
Dopamine <=> 3,4-Dihydroxyphenylacetaldehyde. Dopamine + H2O + Oxygen <=> 3,4-Dihydroxyphenylacetaldehyde + Ammonia + Hydrogen peroxide (R04300, EC 1.4.3.4). Catalysed by monoamine oxidase: Mchl_4843.
L-Tyrosine <=> 3-(4-Hydroxyphenyl)pyruvate. L-Tyrosine + 2-Oxoglutarate <=> 3-(4-Hydroxyphenyl)pyruvate + L-Glutamate (R00734, EC 2.6.1.1, 2.6.1.9). Catalysed by aspartate aminotransferase: Mchl_2344; histidinol-phosphate aminotransferase: Mchl_1874.
Geranylgeranyl diphosphate <=> Phytyl diphosphate. Geranylgeranyl diphosphate + 3 H+ + 3 NADPH <=> Phytyl diphosphate + 3 NADP+ (R02063, EC 1.3.1.83). Catalysed by geranylgeranyl diphosphate/geranylgeranyl-bacteriochlorophyllide a reductase: Mchl_5289.
all-trans-Neurosporene <=> Chloroxanthin. all-trans-Neurosporene + H2O <=> Chloroxanthin (R07532, EC 4.2.1.131). Catalysed by carotenoid 1,2-hydratase: Mchl_2952.
Chloroxanthin <=> 3,4-Dihydrospheroidene. Chloroxanthin + S-Adenosyl-L-methionine <=> 3,4-Dihydrospheroidene + S-Adenosyl-L-homocysteine (R07533, EC 2.1.1.210). Catalysed by demethylspheroidene O-methyltransferase: Mchl_2955.
Chloroxanthin <=> Demethylspheroidene (R07534, EC 1.3.99.27). Catalysed by 1-hydroxycarotenoid 3,4-desaturase: Mchl_2953.
Demethylspheroidene <=> Spheroidene. Demethylspheroidene + S-Adenosyl-L-methionine <=> Spheroidene + S-Adenosyl-L-homocysteine (R07535, EC 2.1.1.210). Catalysed by demethylspheroidene O-methyltransferase: Mchl_2955.
Spheroidene <=> Hydroxyspheroidene. Spheroidene + H2O <=> Hydroxyspheroidene (R07536, EC 4.2.1.131). Catalysed by carotenoid 1,2-hydratase: Mchl_2952.
Spheroidenone <=> Hydroxyspheroidenone. Spheroidenone + H2O <=> Hydroxyspheroidenone (R07539, EC 4.2.1.131). Catalysed by carotenoid 1,2-hydratase: Mchl_2952.
Dimethylallyl diphosphate <=> tRNA containing 6-isopentenyladenosine. Dimethylallyl diphosphate + tRNA adenine <=> Diphosphate + tRNA containing 6-isopentenyladenosine (R01122, EC 2.5.1.75). Catalysed by tRNA dimethylallyltransferase: Mchl_2881.
Dimethylallyl diphosphate <=> 1-Hydroxy-2-methyl-2-butenyl 4-diphosphate. Dimethylallyl diphosphate + 2 Oxidized ferredoxin + H2O <=> 1-Hydroxy-2-methyl-2-butenyl 4-diphosphate + 2 Reduced ferredoxin + 2 H+ (R08210, EC 1.17.7.4). Catalysed by 4-hydroxy-3-methylbut-2-en-1-yl diphosphate reductase: Mchl_2816.
Menaquinone <=> Menaquinol. Menaquinone + H+ + NADH <=> Menaquinol + NAD+ (R02964, EC 1.6.5.2). Catalysed by NAD(P)H dehydrogenase (quinone): Mchl_2033, Mchl_3280; NAD(P)H dehydrogenase (quinone): Mchl_4647; NAD(P)H dehydrogenase (quinone): Mchl_4391.
Phylloquinol <=> Phylloquinone. Phylloquinone + NADH + H+ <=> Phylloquinol + NAD+ (R03816, EC 1.6.5.2). Catalysed by NAD(P)H dehydrogenase (quinone): Mchl_2033, Mchl_3280; NAD(P)H dehydrogenase (quinone): Mchl_4647; NAD(P)H dehydrogenase (quinone): Mchl_4391.
Diacetyl <=> (S)-Acetoin. Diacetyl + NADH + H+ <=> (S)-Acetoin + NAD+ (R09078, EC 1.1.1.304). Catalysed by meso-butanediol dehydrogenase / (S,S)-butanediol dehydrogenase / diacetyl reductase: Mchl_1526.
2-Oxoglutarate <=> Succinyl-CoA. 2-Oxoglutarate + CoA + NAD+ <=> Succinyl-CoA + CO2 + NADH + H+ (R08549, EC 1.2.1.105). Catalysed by 2-oxoglutarate dehydrogenase E1 component: Mchl_1928; dihydrolipoyl dehydrogenase: Mchl_1930, Mchl_3018, Mchl_4448; 2-oxoglutarate dehydrogenase E2 component (dihydrolipoamide succinyltransferase): Mchl_1929.
L-Glutamate <=> 2-Oxoglutarate. 2 L-Glutamate + NADP+ <=> L-Glutamine + 2-Oxoglutarate + NADPH + H+ (R00114, EC 1.4.1.13). Catalysed by glutamate synthase (NADPH) large chain: Mchl_3590; glutamate synthase (NADPH) small chain: Mchl_3591.
L-Glutamate <=> L-Glutamyl 5-phosphate. ATP + L-Glutamate <=> ADP + L-Glutamyl 5-phosphate (R00239, EC 2.7.2.11). Catalysed by glutamate 5-kinase: Mchl_3093.
L-Glutamate <=> N-Acetyl-L-glutamate. Acetyl-CoA + L-Glutamate <=> CoA + N-Acetyl-L-glutamate (R00259, EC 2.3.1.1). Catalysed by glutamate N-acetyltransferase / amino-acid N-acetyltransferase: Mchl_0358.
N-Acetyl-L-glutamate <=> N-Acetyl-L-glutamate 5-phosphate. ATP + N-Acetyl-L-glutamate <=> ADP + N-Acetyl-L-glutamate 5-phosphate (R02649, EC 2.7.2.8). Catalysed by acetylglutamate kinase: Mchl_2621.
Uroporphyrinogen I <=> Coproporphyrinogen I. Uroporphyrinogen I <=> Coproporphyrinogen I + 4 CO2 (R04972, EC 4.1.1.37). Catalysed by uroporphyrinogen decarboxylase: Mchl_1772.
Protoporphyrin <=> Magnesium protoporphyrin. ATP + Protoporphyrin + Magnesium cation + H2O <=> ADP + Orthophosphate + Magnesium protoporphyrin + 2 H+ (R03877, EC 6.6.1.1). Catalysed by magnesium chelatase subunit H: Mchl_5281; magnesium chelatase subunit I: Mchl_2728.
Magnesium protoporphyrin <=> Magnesium protoporphyrin monomethyl ester. S-Adenosyl-L-methionine + Magnesium protoporphyrin <=> S-Adenosyl-L-homocysteine + Magnesium protoporphyrin monomethyl ester (R04237, EC 2.1.1.11). Catalysed by magnesium-protoporphyrin O-methyltransferase: Mchl_5279.
Magnesium protoporphyrin monomethyl ester <=> 13(1)-Hydroxy-magnesium-protoporphyrin IX 13-monomethyl ester. Magnesium protoporphyrin monomethyl ester + NADPH + H+ + Oxygen <=> 13(1)-Hydroxy-magnesium-protoporphyrin IX 13-monomethyl ester + NADP+ + H2O (R06265, EC 1.14.13.81). Catalysed by magnesium-protoporphyrin IX monomethyl ester (oxidative) cyclase: Mchl_5273.
13(1)-Hydroxy-magnesium-protoporphyrin IX 13-monomethyl ester <=> 13(1)-Oxo-magnesium-protoporphyrin IX 13-monomethyl ester. 13(1)-Hydroxy-magnesium-protoporphyrin IX 13-monomethyl ester + NADPH + H+ + Oxygen <=> 13(1)-Oxo-magnesium-protoporphyrin IX 13-monomethyl ester + NADP+ + 2 H2O (R06266, EC 1.14.13.81). Catalysed by magnesium-protoporphyrin IX monomethyl ester (oxidative) cyclase: Mchl_5273.
13(1)-Oxo-magnesium-protoporphyrin IX 13-monomethyl ester <=> Divinylprotochlorophyllide. 13(1)-Oxo-magnesium-protoporphyrin IX 13-monomethyl ester + NADPH + H+ + Oxygen <=> Divinylprotochlorophyllide + NADP+ + 2 H2O (R06267, EC 1.14.13.81). Catalysed by magnesium-protoporphyrin IX monomethyl ester (oxidative) cyclase: Mchl_5273.
Heme <=> Heme O. Heme + H2O + trans,trans-Farnesyl diphosphate <=> Heme O + Diphosphate (R07411, EC 2.5.1.141). Catalysed by heme o synthase: Mchl_3585.
Heme O <=> Heme A. Heme O + H2O + 2 Acceptor <=> Heme A + 2 Reduced acceptor (R07412, EC 1.17.99.9). Catalysed by heme a synthase: Mchl_1888.
Heme <=> Biliverdin-IX-delta. Heme + 3 Reduced acceptor + 3 Oxygen <=> Biliverdin-IX-delta + CO + Fe2+ + 3 Acceptor + 3 H2O (R11816, EC 1.14.99.58). Catalysed by heme oxygenase (biliverdin-IX-beta and delta-forming): Mchl_1401.
3-Phospho-D-glycerate <=> 3-Phospho-D-glyceroyl phosphate. ATP + 3-Phospho-D-glycerate <=> ADP + 3-Phospho-D-glyceroyl phosphate (R01512, EC 2.7.2.3). Catalysed by phosphoglycerate kinase: Mchl_2645.
3-Phospho-D-glycerate <=> 3-Phosphonooxypyruvate. 3-Phospho-D-glycerate + NAD+ <=> 3-Phosphonooxypyruvate + NADH + H+ (R01513, EC 1.1.1.95). Catalysed by D-3-phosphoglycerate dehydrogenase / 2-oxoglutarate reductase: Mchl_0157, Mchl_0672.
L-Serine <=> Pyruvate. L-Serine <=> Pyruvate + Ammonia (R00220, EC 4.3.1.17, 4.3.1.19). Catalysed by L-serine dehydratase: Mchl_4035; threonine dehydratase: Mchl_3256.
L-Serine <=> O-Phospho-L-serine. O-Phospho-L-serine + H2O <=> L-Serine + Orthophosphate (R00582, EC 3.1.3.3). Catalysed by phosphoserine phosphatase: Mchl_2882.
O-Phospho-L-serine <=> 3-Phosphonooxypyruvate. O-Phospho-L-serine + 2-Oxoglutarate <=> 3-Phosphonooxypyruvate + L-Glutamate (R04173, EC 2.6.1.52). Catalysed by phosphoserine aminotransferase: Mchl_0670, Mchl_5460.
L-Cystathionine <=> L-Homocysteine. L-Cystathionine + H2O <=> L-Homocysteine + Ammonia + Pyruvate (R01286, EC 4.4.1.13). Catalysed by cysteine-S-conjugate beta-lyase: Mchl_4622.
L-Homocysteine <=> L-Methionine. 5-Methyltetrahydrofolate + L-Homocysteine <=> Tetrahydrofolate + L-Methionine (R00946, EC 2.1.1.13). Catalysed by 5-methyltetrahydrofolate--homocysteine methyltransferase: Mchl_1882.
2-(2'-Methylthio)ethylmalic acid <=> 3-(2'-Methylthio)ethylmalic acid (R08620, EC 4.2.1.170). Catalysed by 3-isopropylmalate/(R)-2-methylmalate dehydratase large subunit: Mchl_4757.
2-Oxo-5-methylthiopentanoic acid <=> Homomethionine. 2-Oxo-5-methylthiopentanoic acid + L-Amino acid <=> Homomethionine + 2-Oxo acid (R08622, EC 2.6.1.-). Catalysed by branched-chain amino acid aminotransferase: Mchl_2810, Mchl_4274, Mchl_5063.
D-Glycerate <=> 2-Phospho-D-glycerate. D-Glycerate + ATP <=> 2-Phospho-D-glycerate + ADP (R08572, EC 2.7.1.165). Catalysed by glycerate 2-kinase: Mchl_1042, Mchl_2974, Mchl_5683.
2-Phospho-D-glycerate <=> Phosphoenolpyruvate. 2-Phospho-D-glycerate <=> Phosphoenolpyruvate + H2O (R00658, EC 4.2.1.11). Catalysed by enolase 1/2/3: Mchl_3012.
2-Phospho-D-glycerate <=> 3-Phospho-D-glycerate (R01518, EC 5.4.2.11). Catalysed by 2,3-bisphosphoglycerate-dependent phosphoglycerate mutase: Mchl_1520, Mchl_2729; 2,3-bisphosphoglycerate-dependent phosphoglycerate mutase: Mchl_5585.
Ammonia <=> L-Glutamine. L-Glutamine + H2O <=> L-Glutamate + Ammonia (R00256, EC 3.5.1.2, 6.3.5.5). Catalysed by glutaminase: Mchl_2652; carbamoyl-phosphate synthase large subunit: Mchl_1217; carbamoyl-phosphate synthase small subunit: Mchl_0626; phosphoribosylformylglycinamidine synthase subunit PurQ / glutaminase: Mchl_0610.
L-Proline <=> (S)-1-Pyrroline-5-carboxylate. L-Proline + NAD+ <=> (S)-1-Pyrroline-5-carboxylate + NADH + H+ (R01248, EC 1.5.1.2). Catalysed by pyrroline-5-carboxylate reductase: Mchl_4063.
L-Proline <=> (S)-1-Pyrroline-5-carboxylate. L-Proline + NADP+ <=> (S)-1-Pyrroline-5-carboxylate + NADPH + H+ (R01251, EC 1.5.1.2). Catalysed by pyrroline-5-carboxylate reductase: Mchl_4063.
L-Proline <=> (S)-1-Pyrroline-5-carboxylate. L-Proline + Quinone <=> (S)-1-Pyrroline-5-carboxylate + Hydroquinone (R01253, EC 1.5.5.2). Catalysed by RHH-type transcriptional regulator, proline utilization regulon repressor / proline dehydrogenase / delta 1-pyrroline-5-carboxylate dehydrogenase: Mchl_0364.
ATP + Glycerol <=> ADP + sn-Glycerol 3-phosphate (R00847, EC 2.7.1.30). Catalysed by glycerol kinase: Mchl_4433.
ATP + Glycerone <=> ADP + Glycerone phosphate (R01011, EC 2.7.1.29). Catalysed by glycerone kinase: Mchl_1158.
CDP-diacylglycerol <=> Phosphatidylserine. CDP-diacylglycerol + L-Serine <=> CMP + Phosphatidylserine (R01800, EC 2.7.8.8). Catalysed by CDP-diacylglycerol---serine O-phosphatidyltransferase: Mchl_5206.
Phosphatidylserine <=> Phosphatidylethanolamine. Phosphatidylserine <=> Phosphatidylethanolamine + CO2 (R02055, EC 4.1.1.65). Catalysed by phosphatidylserine decarboxylase: Mchl_5207.
Phosphatidylethanolamine <=> Phosphatidate. Phosphatidylethanolamine + H2O <=> Ethanolamine + Phosphatidate (R02051, EC 3.1.4.4). Catalysed by phospholipase D1/2: Mchl_0043.
Phosphatidate <=> CDP-diacylglycerol. CTP + Phosphatidate <=> Diphosphate + CDP-diacylglycerol (R01799, EC 2.7.7.41). Catalysed by phosphatidate cytidylyltransferase: Mchl_2358.
Phosphatidylcholine <=> Phosphatidate. Phosphatidylcholine + H2O <=> Phosphatidate + Choline (R01310, EC 3.1.4.4). Catalysed by phospholipase D1/2: Mchl_0043.
Phosphatidate <=> 1-Acyl-sn-glycerol 3-phosphate. Phosphatidate + CoA <=> 1-Acyl-sn-glycerol 3-phosphate + Acyl-CoA (R02241, EC 2.3.1.51). Catalysed by 1-acyl-sn-glycerol-3-phosphate acyltransferase: Mchl_2092.
1,2-Diacyl-sn-glycerol <=> Phosphatidate. ATP + 1,2-Diacyl-sn-glycerol <=> ADP + Phosphatidate (R02240, EC 2.7.1.107). Catalysed by diacylglycerol kinase (ATP): Mchl_3537.
Phosphatidylethanolamine <=> Phosphatidyl-N-methylethanolamine. S-Adenosyl-L-methionine + Phosphatidylethanolamine <=> S-Adenosyl-L-homocysteine + Phosphatidyl-N-methylethanolamine (R02056, EC 2.1.1.17). Catalysed by phosphatidylethanolamine/phosphatidyl-N-methylethanolamine N-methyltransferase: Mchl_3188, Mchl_4465.
Phosphatidyl-N-methylethanolamine <=> Phosphatidyl-N-dimethylethanolamine. S-Adenosyl-L-methionine + Phosphatidyl-N-methylethanolamine <=> S-Adenosyl-L-homocysteine + Phosphatidyl-N-dimethylethanolamine (R03424, EC 2.1.1.71). Catalysed by phosphatidylethanolamine/phosphatidyl-N-methylethanolamine N-methyltransferase: Mchl_3188, Mchl_4465.
Phosphatidyl-N-dimethylethanolamine <=> Phosphatidylcholine. S-Adenosyl-L-methionine + Phosphatidyl-N-dimethylethanolamine <=> S-Adenosyl-L-homocysteine + Phosphatidylcholine (R01320, EC 2.1.1.71). Catalysed by phosphatidylethanolamine/phosphatidyl-N-methylethanolamine N-methyltransferase: Mchl_3188, Mchl_4465.
ADP <=> ATP. ATP + NDP <=> ADP + Nucleoside triphosphate (R00331, EC 2.7.4.6). Catalysed by nucleoside-diphosphate kinase: Mchl_2288.
L-Glutamate 5-semialdehyde <=> L-Glutamyl 5-phosphate. L-Glutamate 5-semialdehyde + Orthophosphate + NADP+ <=> L-Glutamyl 5-phosphate + NADPH + H+ (R03313, EC 1.2.1.41). Catalysed by glutamate-5-semialdehyde dehydrogenase: Mchl_3094.
N-Acetyl-L-glutamate 5-semialdehyde <=> N-Acetyl-L-glutamate 5-phosphate. N-Acetyl-L-glutamate 5-semialdehyde + Orthophosphate + NADP+ <=> N-Acetyl-L-glutamate 5-phosphate + NADPH + H+ (R03443, EC 1.2.1.38). Catalysed by N-acetyl-gamma-glutamyl-phosphate reductase: Mchl_4939.
L-Ornithine <=> Putrescine. L-Ornithine <=> Putrescine + CO2 (R00670, EC 4.1.1.17). Catalysed by ornithine decarboxylase: Mchl_0956, Mchl_2320.
L-Ornithine <=> L-Proline. L-Ornithine <=> L-Proline + Ammonia (R00671, EC 4.3.1.12). Catalysed by ornithine cyclodeaminase: Mchl_3030.
sn-Glycerol 3-phosphate <=> Glycerone phosphate. sn-Glycerol 3-phosphate + NAD+ <=> Glycerone phosphate + NADH + H+ (R00842, EC 1.1.1.94). Catalysed by glycerol-3-phosphate dehydrogenase (NAD(P)+): Mchl_0743.
sn-Glycerol 3-phosphate <=> Glycerone phosphate. sn-Glycerol 3-phosphate + NADP+ <=> Glycerone phosphate + NADPH + H+ (R00844, EC 1.1.1.94). Catalysed by glycerol-3-phosphate dehydrogenase (NAD(P)+): Mchl_0743.
sn-Glycerol 3-phosphate <=> Glycerone phosphate. sn-Glycerol 3-phosphate + FAD <=> Glycerone phosphate + FADH2 (R00848, EC 1.1.5.3). Catalysed by glycerol-3-phosphate dehydrogenase: Mchl_5259.
sn-Glycerol 3-phosphate <=> 1-Acyl-sn-glycerol 3-phosphate. Acyl phosphate + sn-Glycerol 3-phosphate <=> 1-Acyl-sn-glycerol 3-phosphate + Orthophosphate (R12241, EC 2.3.1.275). Catalysed by acyl phosphate:glycerol-3-phosphate acyltransferase: Mchl_3637.
D-Ribulose 5-phosphate <=> D-Xylulose 5-phosphate (R01529, EC 5.1.3.1). Catalysed by ribulose-phosphate 3-epimerase: Mchl_0954.
2-Polyprenyl-6-methoxyphenol <=> 2-Polyprenyl-6-methoxy-1,4-benzoquinone. 2-Polyprenyl-6-methoxyphenol + Oxygen <=> 2-Polyprenyl-6-methoxy-1,4-benzoquinone + H2O (R08773, EC 1.14.13.-). Catalysed by 2-octaprenyl-6-methoxyphenol hydroxylase: Mchl_2363, Mchl_4269.
